# Biosynthesis of amino acids - Acidianus ambivalens
KEGG pathway aamb01230
Organism: Acidianus ambivalens (Prokaryotes > Archaea > Thermoproteota > Acidianus)
Projected from a reference pathway through KEGG orthologs, so not all of it need apply to this organism.
Class: Pathway map

Glycolysis, core module involving three-carbon compounds (module M00002, complete in this genome)
1. Glycerone phosphate <=> D-Glyceraldehyde 3-phosphate. D-Glyceraldehyde 3-phosphate <=> Glycerone phosphate (R01015, EC 5.3.1.1). Catalysed by triosephosphate isomerase (TIM): tpiA (D1866_12410).
2. D-Glyceraldehyde 3-phosphate <=> 3-Phospho-D-glyceroyl phosphate. D-Glyceraldehyde 3-phosphate + Orthophosphate + NAD+ <=> 3-Phospho-D-glyceroyl phosphate + NADH + H+ (R01061, EC 1.2.1.59). Catalysed by glyceraldehyde-3-phosphate dehydrogenase (NAD(P)+) (phosphorylating): D1866_01455. Alternatively: D-Glyceraldehyde 3-phosphate + Orthophosphate + NADP+ <=> 3-Phospho-D-glyceroyl phosphate + NADPH + H+ (R01063, EC 1.2.1.59). Catalysed by glyceraldehyde-3-phosphate dehydrogenase (NAD(P)+) (phosphorylating): D1866_01455.
3. 3-Phospho-D-glyceroyl phosphate <=> 3-Phospho-D-glycerate. ATP + 3-Phospho-D-glycerate <=> ADP + 3-Phospho-D-glyceroyl phosphate (R01512, EC 2.7.2.3). Catalysed by phosphoglycerate kinase: pgk (D1866_01460).
4. 3-Phospho-D-glycerate <=> 2-Phospho-D-glycerate. 2-Phospho-D-glycerate <=> 3-Phospho-D-glycerate (R01518, EC 5.4.2.11, 5.4.2.12). Catalysed by 2,3-bisphosphoglycerate-dependent phosphoglycerate mutase: D1866_06615; 2,3-bisphosphoglycerate-independent phosphoglycerate mutase: D1866_11330.
5. 2-Phospho-D-glycerate <=> Phosphoenolpyruvate. 2-Phospho-D-glycerate <=> Phosphoenolpyruvate + H2O (R00658, EC 4.2.1.11). Catalysed by enolase 1/2/3: D1866_01575.
6. Phosphoenolpyruvate => Pyruvate. ATP + Pyruvate <=> ADP + Phosphoenolpyruvate (R00200, EC 2.7.1.40). Catalysed by pyruvate kinase: pyk (D1866_06315).

Tryptophan biosynthesis, chorismate => tryptophan (module M00023, complete in this genome)
1. Chorismate => Anthranilate. Chorismate + Ammonia <=> Anthranilate + Pyruvate + H2O (R00985, EC 4.1.3.27). Catalysed by anthranilate synthase component I: D1866_01675; anthranilate synthase component II: D1866_01670. Alternatively: Chorismate + L-Glutamine <=> Anthranilate + Pyruvate + L-Glutamate (R00986, EC 4.1.3.27). Catalysed by anthranilate synthase component I: D1866_01675; anthranilate synthase component II: D1866_01670.
2. Anthranilate => N-(5-Phospho-D-ribosyl)anthranilate. N-(5-Phospho-D-ribosyl)anthranilate + Diphosphate <=> Anthranilate + 5-Phospho-alpha-D-ribose 1-diphosphate (R01073, EC 2.4.2.18). Catalysed by anthranilate phosphoribosyltransferase: trpD (D1866_01685).
3. N-(5-Phospho-D-ribosyl)anthranilate <=> 1-(2-Carboxyphenylamino)-1-deoxy-D-ribulose 5-phosphate (R03509, EC 5.3.1.24). Catalysed by phosphoribosylanthranilate isomerase: D1866_01680.
4. 1-(2-Carboxyphenylamino)-1-deoxy-D-ribulose 5-phosphate => Indoleglycerol phosphate. 1-(2-Carboxyphenylamino)-1-deoxy-D-ribulose 5-phosphate <=> Indoleglycerol phosphate + CO2 + H2O (R03508, EC 4.1.1.48). Catalysed by indole-3-glycerol phosphate synthase: trpC (D1866_01665).
5. Indoleglycerol phosphate => L-Tryptophan. L-Serine + Indoleglycerol phosphate <=> L-Tryptophan + D-Glyceraldehyde 3-phosphate + H2O (R02722, EC 4.2.1.20). Catalysed by tryptophan synthase alpha chain: D1866_01690; tryptophan synthase beta chain: D1866_01695, D1866_13010.

Threonine biosynthesis, aspartate => homoserine => threonine (module M00018, complete in this genome)
1. L-Aspartate => 4-Phospho-L-aspartate. ATP + L-Aspartate <=> ADP + 4-Phospho-L-aspartate (R00480, EC 2.7.2.4). Catalysed by aspartate kinase: D1866_01740.
2. 4-Phospho-L-aspartate => L-Aspartate 4-semialdehyde. L-Aspartate 4-semialdehyde + Orthophosphate + NADP+ <=> 4-Phospho-L-aspartate + NADPH + H+ (R02291, EC 1.2.1.11). Catalysed by aspartate-semialdehyde dehydrogenase: asd (D1866_01745).
3. L-Aspartate 4-semialdehyde => L-Homoserine. L-Homoserine + NAD+ <=> L-Aspartate 4-semialdehyde + NADH + H+ (R01773, EC 1.1.1.3). Catalysed by homoserine dehydrogenase: D1866_00330. Alternatively: L-Homoserine + NADP+ <=> L-Aspartate 4-semialdehyde + NADPH + H+ (R01775, EC 1.1.1.3). Catalysed by homoserine dehydrogenase: D1866_00330.
4. L-Homoserine => O-Phospho-L-homoserine. ATP + L-Homoserine <=> ADP + O-Phospho-L-homoserine (R01771, EC 2.7.1.39). Catalysed by homoserine kinase: D1866_05815.
5. O-Phospho-L-homoserine => L-Threonine. O-Phospho-L-homoserine + H2O <=> L-Threonine + Orthophosphate (R01466, EC 4.2.3.1). Catalysed by threonine synthase: D1866_01735, D1866_02300.

Lysine biosynthesis, mediated by LysW, 2-aminoadipate => lysine (module M00031, complete in this genome)
1. L-2-Aminoadipate => LysW-gamma-L-alpha-aminoadipate. L-2-Aminoadipate + alpha-Aminoadipate carrier protein LysW + ATP <=> LysW-gamma-L-alpha-aminoadipate + ADP + Orthophosphate (R09775, EC 6.3.2.43). Catalysed by [lysine-biosynthesis-protein LysW]---L-2-aminoadipate ligase: lysX (D1866_12330).
2. LysW-gamma-L-alpha-aminoadipate => LysW-gamma-L-alpha-aminoadipyl 6-phosphate. LysW-gamma-L-alpha-aminoadipate + ATP <=> LysW-gamma-L-alpha-aminoadipyl 6-phosphate + ADP (R09776, EC 2.7.2.17). Catalysed by [amino group carrier protein]-L-2-aminoadipate/L-glutamate 6-kinase: D1866_12315.
3. LysW-gamma-L-alpha-aminoadipyl 6-phosphate => LysW-gamma-L-alpha-aminoadipate 6-semialdehyde. LysW-gamma-L-alpha-aminoadipyl 6-phosphate + NADPH + H+ <=> LysW-gamma-L-alpha-aminoadipate 6-semialdehyde + NADP+ + Orthophosphate (R09777, EC 1.2.1.103). Catalysed by [amino group carrier protein]-6-phospho-L-2-aminoadipate/5-phospho-L-glutamate reductase: D1866_12310.
4. LysW-gamma-L-alpha-aminoadipate 6-semialdehyde => LysW-gamma-L-lysine. LysW-gamma-L-alpha-aminoadipate 6-semialdehyde + L-Glutamate <=> LysW-gamma-L-lysine + 2-Oxoglutarate (R09778, EC 2.6.1.118). Catalysed by [amino-group carrier protein]-gamma-(L-lysyl/L-ornithyl)-L-glutamate aminotransferase: D1866_12335.
5. LysW-gamma-L-lysine => L-Lysine. LysW-gamma-L-lysine + H2O <=> L-Lysine + alpha-Aminoadipate carrier protein LysW (R09779, EC 3.5.1.130). Catalysed by [amino group carrier protein]-lysine/ornithine hydrolase: D1866_12340.

Ornithine biosynthesis, mediated by LysW, glutamate => ornithine (module M00763, complete in this genome)
1. L-Glutamate => LysW-L-glutamate. L-Glutamate + alpha-Aminoadipate carrier protein LysW + ATP <=> LysW-L-glutamate + ADP + Orthophosphate (R10929, EC 6.3.2.60). Catalysed by glutamate---[amino group carrier protein] ligase: lysX (D1866_00395).
2. LysW-L-glutamate => LysW-L-glutamyl 5-phosphate. LysW-L-glutamate + ATP <=> LysW-L-glutamyl 5-phosphate + ADP (R10930, EC 2.7.2.19). Catalysed by [amino group carrier protein]-L-2-aminoadipate/L-glutamate 6-kinase: D1866_12315.
3. LysW-L-glutamyl 5-phosphate => LysW-L-glutamate 5-semialdehyde. LysW-L-glutamyl 5-phosphate + NADPH + H+ <=> LysW-L-glutamate 5-semialdehyde + NADP+ + Orthophosphate (R10931, EC 1.2.1.106). Catalysed by [amino group carrier protein]-6-phospho-L-2-aminoadipate/5-phospho-L-glutamate reductase: D1866_12310.
4. LysW-L-glutamate 5-semialdehyde => LysW-L-ornithine. LysW-L-glutamate 5-semialdehyde + L-Glutamate <=> LysW-L-ornithine + 2-Oxoglutarate (R10932, EC 2.6.1.-). Catalysed by [amino-group carrier protein]-gamma-(L-lysyl/L-ornithyl)-L-glutamate aminotransferase: D1866_12335.
5. LysW-L-ornithine => L-Ornithine. LysW-L-ornithine + H2O <=> L-Ornithine + alpha-Aminoadipate carrier protein LysW (R10933, EC 3.5.1.132). Catalysed by [amino group carrier protein]-lysine/ornithine hydrolase: D1866_12340.

Citrate cycle, first carbon oxidation, oxaloacetate => 2-oxoglutarate (module M00010, complete in this genome)
1. Oxaloacetate + Acetyl-CoA => Citrate. Citrate + CoA <=> Acetyl-CoA + H2O + Oxaloacetate (R00351, EC 2.3.3.1, 2.3.3.5). Catalysed by citrate synthase: D1866_08780; 2-methylcitrate synthase: D1866_05560.
2. Citrate => Isocitrate. Citrate <=> cis-Aconitate + H2O (R01325, EC 4.2.1.3). Catalysed by aconitate hydratase A / 2-methylisocitrate dehydratase: acnA (D1866_12560). Then: Isocitrate <=> cis-Aconitate + H2O (R01900, EC 4.2.1.3). Catalysed by aconitate hydratase A / 2-methylisocitrate dehydratase: acnA. Alternatively: Citrate <=> Isocitrate (R01324, EC 4.2.1.3). Catalysed by aconitate hydratase A / 2-methylisocitrate dehydratase: acnA.
3. Isocitrate => 2-Oxoglutarate. Isocitrate + NADP+ <=> Oxalosuccinate + NADPH + H+ (R01899, EC 1.1.1.42). Catalysed by isocitrate dehydrogenase: D1866_06860. Then: Oxalosuccinate <=> 2-Oxoglutarate + CO2 (R00268, EC 1.1.1.42). Catalysed by isocitrate dehydrogenase: D1866_06860. Alternatively: Isocitrate + NADP+ <=> 2-Oxoglutarate + CO2 + NADPH + H+ (R00267, EC 1.1.1.42). Catalysed by isocitrate dehydrogenase: D1866_06860.

Pentose phosphate pathway, archaea, fructose-6P => ribose-5P (module M00580, complete in this genome)
1. D-Fructose 6-phosphate <=> D-arabino-Hex-3-ulose 6-phosphate. D-arabino-Hex-3-ulose 6-phosphate <=> D-Fructose 6-phosphate (R05339, EC 5.3.1.27). Catalysed by 6-phospho-3-hexuloisomerase: hxlB (D1866_12295).
2. D-arabino-Hex-3-ulose 6-phosphate <=> D-Ribulose 5-phosphate. D-Ribulose 5-phosphate + Formaldehyde <=> D-arabino-Hex-3-ulose 6-phosphate (R05338, EC 4.1.2.43). Catalysed by 3-hexulose-6-phosphate synthase: D1866_10735.
3. D-Ribulose 5-phosphate <=> D-Ribose 5-phosphate. D-Ribose 5-phosphate <=> D-Ribulose 5-phosphate (R01056, EC 5.3.1.6). Catalysed by ribose 5-phosphate isomerase A: rpiA (D1866_11780).

Arginine biosynthesis, ornithine => arginine (module M00844, complete in this genome)
1. Carbamoyl phosphate + L-Ornithine => L-Citrulline. Carbamoyl phosphate + L-Ornithine <=> Orthophosphate + L-Citrulline (R01398, EC 2.1.3.3). Catalysed by ornithine carbamoyltransferase: argF (D1866_01760).
2. L-Citrulline + L-Aspartate => N-(L-Arginino)succinate. ATP + L-Citrulline + L-Aspartate <=> AMP + Diphosphate + N-(L-Arginino)succinate (R01954, EC 6.3.4.5). Catalysed by argininosuccinate synthase: D1866_00415.
3. N-(L-Arginino)succinate => L-Arginine + Fumarate. N-(L-Arginino)succinate <=> Fumarate + L-Arginine (R01086, EC 4.3.2.1). Catalysed by argininosuccinate lyase: argH (D1866_00410).

Valine/isoleucine biosynthesis, pyruvate => valine / 2-oxobutanoate => isoleucine (module M00019, partly present)
1. Pyruvate => (S)-2-Acetolactate. (S)-2-Acetolactate + CO2 <=> 2 Pyruvate (R00226, EC 2.2.1.6). Catalysed by acetolactate synthase I/II/III large subunit: D1866_00700, D1866_04120.
2. (S)-2-Acetolactate <=> 3-Hydroxy-3-methyl-2-oxobutanoic acid (R05071, EC 1.1.1.86). Catalysed by ketol-acid reductoisomerase: ilvC (D1866_00710).
3. 3-Hydroxy-3-methyl-2-oxobutanoic acid => (R)-2,3-Dihydroxy-3-methylbutanoate. (R)-2,3-Dihydroxy-3-methylbutanoate + NADP+ <=> 3-Hydroxy-3-methyl-2-oxobutanoic acid + NADPH + H+ (R04440, EC 1.1.1.86). Catalysed by ketol-acid reductoisomerase: ilvC.
- Alternative to steps 2-3: (S)-2-Acetolactate => (R)-2,3-Dihydroxy-3-methylbutanoate. (R)-2,3-Dihydroxy-3-methylbutanoate + NADP+ <=> (S)-2-Acetolactate + NADPH + H+ (R04439, EC 1.1.1.86). Catalysed by ketol-acid reductoisomerase: ilvC.
4. (R)-2,3-Dihydroxy-3-methylbutanoate => 3-Methyl-2-oxobutanoic acid. (R)-2,3-Dihydroxy-3-methylbutanoate <=> 3-Methyl-2-oxobutanoic acid + H2O (R04441, EC 4.2.1.9). Catalysed by dihydroxy-acid dehydratase: ilvD (D1866_06830).
5. 3-Methyl-2-oxobutanoic acid <=> L-Valine. Reaction R01214. No gene is listed for this step.
6. New starting compound: 2-Oxobutanoate => (S)-2-Aceto-2-hydroxybutanoate. Pyruvate + 2-Oxobutanoate <=> (S)-2-Aceto-2-hydroxybutanoate + CO2 (R08648, EC 2.2.1.6). Catalysed by acetolactate synthase I/II/III large subunit: D1866_00700, D1866_04120.
7. (S)-2-Aceto-2-hydroxybutanoate <=> (R)-3-Hydroxy-3-methyl-2-oxopentanoate (R05069, EC 1.1.1.86). Catalysed by ketol-acid reductoisomerase: ilvC.
8. (R)-3-Hydroxy-3-methyl-2-oxopentanoate => (R)-2,3-Dihydroxy-3-methylpentanoate. (R)-2,3-Dihydroxy-3-methylpentanoate + NADP+ <=> (R)-3-Hydroxy-3-methyl-2-oxopentanoate + NADPH + H+ (R05068, EC 1.1.1.86). Catalysed by ketol-acid reductoisomerase: ilvC.
9. (R)-2,3-Dihydroxy-3-methylpentanoate => (S)-3-Methyl-2-oxopentanoic acid. (R)-2,3-Dihydroxy-3-methylpentanoate <=> (S)-3-Methyl-2-oxopentanoic acid + H2O (R05070, EC 4.2.1.9). Catalysed by dihydroxy-acid dehydratase: ilvD.
10. (S)-3-Methyl-2-oxopentanoic acid <=> L-Isoleucine. Reaction R02199. No gene is listed for this step.

Histidine biosynthesis, PRPP => histidine (module M00026, partly present)
1. 5-Phospho-alpha-D-ribose 1-diphosphate => 1-(5-Phospho-D-ribosyl)-ATP. 1-(5-Phospho-D-ribosyl)-ATP + Diphosphate <=> ATP + 5-Phospho-alpha-D-ribose 1-diphosphate (R01071, EC 2.4.2.17). Catalysed by ATP phosphoribosyltransferase: D1866_00630.
2. 1-(5-Phospho-D-ribosyl)-ATP => Phosphoribosyl-AMP. 1-(5-Phospho-D-ribosyl)-ATP + H2O <=> Phosphoribosyl-AMP + Diphosphate (R04035, EC 3.6.1.31). Catalysed by phosphoribosyl-ATP pyrophosphohydrolase: hisE (D1866_00605).
3. Phosphoribosyl-AMP => 5-(5-Phospho-D-ribosylaminoformimino)-1-(5-phosphoribosyl)-imidazole-4-carboxamide. Reaction R04037. No gene is listed for this step.
4. 5-(5-Phospho-D-ribosylaminoformimino)-1-(5-phosphoribosyl)-imidazole-4-carboxamide <=> N-(5'-Phospho-D-1'-ribulosylformimino)-5-amino-1-(5''-phospho-D-ribosyl)-4-imidazolecarboxamide (R04640, EC 5.3.1.16). Catalysed by phosphoribosylformimino-5-aminoimidazole carboxamide ribotide isomerase: D1866_00625.
5. N-(5'-Phospho-D-1'-ribulosylformimino)-5-amino-1-(5''-phospho-D-ribosyl)-4-imidazolecarboxamide => D-erythro-1-(Imidazol-4-yl)glycerol 3-phosphate. N-(5'-Phospho-D-1'-ribulosylformimino)-5-amino-1-(5''-phospho-D-ribosyl)-4-imidazolecarboxamide + L-Glutamine <=> D-erythro-1-(Imidazol-4-yl)glycerol 3-phosphate + 1-(5'-Phosphoribosyl)-5-amino-4-imidazolecarboxamide + L-Glutamate (R04558, EC 4.3.2.10). Catalysed by imidazole glycerol-phosphate synthase subunit HisF: hisF (D1866_00615); imidazole glycerol-phosphate synthase subunit HisH: hisH (D1866_00600).
6. D-erythro-1-(Imidazol-4-yl)glycerol 3-phosphate => 3-(Imidazol-4-yl)-2-oxopropyl phosphate. D-erythro-1-(Imidazol-4-yl)glycerol 3-phosphate <=> 3-(Imidazol-4-yl)-2-oxopropyl phosphate + H2O (R03457, EC 4.2.1.19). Catalysed by imidazoleglycerol-phosphate dehydratase / histidinol-phosphatase: hisBd (D1866_00620).
7. 3-(Imidazol-4-yl)-2-oxopropyl phosphate => L-Histidinol phosphate. L-Histidinol phosphate + 2-Oxoglutarate <=> 3-(Imidazol-4-yl)-2-oxopropyl phosphate + L-Glutamate (R03243, EC 2.6.1.9). Catalysed by histidinol-phosphate aminotransferase: hisC (D1866_00635), D1866_12805.
8. L-Histidinol phosphate => L-Histidinol. L-Histidinol phosphate + H2O <=> L-Histidinol + Orthophosphate (R03013, EC 3.1.3.15). Catalysed by imidazoleglycerol-phosphate dehydratase / histidinol-phosphatase: hisBd.
9. L-Histidinol => L-Histidinal. L-Histidinol + NAD+ <=> L-Histidinal + NADH + H+ (R03012, EC 1.1.1.23). Catalysed by histidinol dehydrogenase: hisD (D1866_00610).
10. L-Histidinal => L-Histidine. L-Histidinal + H2O + NAD+ <=> L-Histidine + NADH + H+ (R01163, EC 1.1.1.23). Catalysed by histidinol dehydrogenase: hisD.

Methionine biosynthesis, aspartate => homoserine => methionine (module M00017, partly present)
1. L-Aspartate => 4-Phospho-L-aspartate. Reaction R00480 (D1866_01740), as in step 1 of module M00018.
2. 4-Phospho-L-aspartate => L-Aspartate 4-semialdehyde. Reaction R02291 (asd), as in step 2 of module M00018.
3. L-Aspartate 4-semialdehyde => L-Homoserine. Reaction R01773 (D1866_00330), as in step 3 of module M00018. Alternatively: Reaction R01775 (D1866_00330), as in step 3 of module M00018.
4. L-Homoserine => O-Succinyl-L-homoserine. Reaction R01777. No gene is listed for this step.
5. O-Succinyl-L-homoserine => L-Cystathionine. O-Succinyl-L-homoserine + L-Cysteine <=> L-Cystathionine + Succinate (R03260, EC 2.5.1.48). Catalysed by cystathionine gamma-synthase: D1866_05820.
6. From the product of step 3: L-Homoserine => O-Phospho-L-homoserine. Reaction R01771 (D1866_05815), as in step 4 of module M00018.
7. O-Phospho-L-homoserine => L-Cystathionine. Reaction R13363. No gene is listed for this step.
8. L-Cystathionine => L-Homocysteine. Reaction R01286. No gene is listed for this step.
9. L-Homocysteine => L-Methionine. 5-Methyltetrahydropteroyltri-L-glutamate + L-Homocysteine <=> Tetrahydropteroyltri-L-glutamate + L-Methionine (R04405, EC 2.1.1.14). Catalysed by 5-methyltetrahydropteroyltriglutamate--homocysteine methyltransferase: D1866_11380, D1866_11385.

Shikimate pathway, phosphoenolpyruvate + erythrose-4P => chorismate (module M00022, partly present)
1. Phosphoenolpyruvate + D-Erythrose 4-phosphate => 2-Dehydro-3-deoxy-D-arabino-heptonate 7-phosphate. Phosphoenolpyruvate + D-Erythrose 4-phosphate + H2O <=> 2-Dehydro-3-deoxy-D-arabino-heptonate 7-phosphate + Orthophosphate (R01826, EC 2.5.1.54). Catalysed by 3-deoxy-7-phosphoheptulonate synthase: aroF (D1866_00980).
2. 2-Dehydro-3-deoxy-D-arabino-heptonate 7-phosphate => 3-Dehydroquinate. 2-Dehydro-3-deoxy-D-arabino-heptonate 7-phosphate <=> 3-Dehydroquinate + Orthophosphate (R03083, EC 4.2.3.4). Catalysed by 3-dehydroquinate synthase: D1866_00975.
3. 3-Dehydroquinate => 3-Dehydroshikimate. 3-Dehydroquinate <=> 3-Dehydroshikimate + H2O (R03084, EC 4.2.1.10). Catalysed by 3-dehydroquinate dehydratase I: D1866_00950.
4. 3-Dehydroshikimate => Shikimate. Reaction R02413. No gene is listed for this step.
5. Shikimate => Shikimate 3-phosphate. ATP + Shikimate <=> ADP + Shikimate 3-phosphate (R02412, EC 2.7.1.71). Catalysed by shikimate kinase: D1866_00960.
6. Shikimate 3-phosphate => 5-O-(1-Carboxyvinyl)-3-phosphoshikimate. Phosphoenolpyruvate + Shikimate 3-phosphate <=> Orthophosphate + 5-O-(1-Carboxyvinyl)-3-phosphoshikimate (R03460, EC 2.5.1.19). Catalysed by 3-phosphoshikimate 1-carboxyvinyltransferase: D1866_00955.
7. 5-O-(1-Carboxyvinyl)-3-phosphoshikimate => Chorismate. 5-O-(1-Carboxyvinyl)-3-phosphoshikimate <=> Chorismate + Orthophosphate (R01714, EC 4.2.3.5). Catalysed by chorismate synthase: aroC (D1866_00965).

Phenylalanine biosynthesis, chorismate => phenylpyruvate => phenylalanine (module M00024, partly present)
1. Chorismate <=> Prephenate (R01715, EC 5.4.99.5). Catalysed by chorismate mutase / prephenate dehydrogenase: D1866_00985.
2. Prephenate => Phenylpyruvate. Prephenate <=> Phenylpyruvate + H2O + CO2 (R01373, EC 4.2.1.51). Catalysed by prephenate dehydratase: D1866_11665.
3. Phenylpyruvate => L-Phenylalanine. L-Phenylalanine + 2-Oxoglutarate <=> Phenylpyruvate + L-Glutamate (R00694, EC 2.6.1.1, 2.6.1.9). Catalysed by aspartate aminotransferase: D1866_01660; histidinol-phosphate aminotransferase: hisC, D1866_12805.

Tyrosine biosynthesis, chorismate => HPP => tyrosine (module M00025, partly present)
1. Chorismate => Prephenate. Reaction R01715 (D1866_00985), as in step 1 of module M00024.
2. Prephenate => 3-(4-Hydroxyphenyl)pyruvate. Prephenate + NAD+ <=> 3-(4-Hydroxyphenyl)pyruvate + CO2 + NADH + H+ (R01728, EC 1.3.1.12). Catalysed by chorismate mutase / prephenate dehydrogenase: D1866_00985.
3. 3-(4-Hydroxyphenyl)pyruvate => L-Tyrosine. L-Tyrosine + 2-Oxoglutarate <=> 3-(4-Hydroxyphenyl)pyruvate + L-Glutamate (R00734, EC 2.6.1.1, 2.6.1.9). Catalysed by aspartate aminotransferase: D1866_01660; histidinol-phosphate aminotransferase: hisC, D1866_12805.

Pentose phosphate pathway, non-oxidative phase, fructose-6P => ribose-5P (module M00007, partly present)
1. D-Fructose 6-phosphate + D-Glyceraldehyde 3-phosphate <=> D-Erythrose 4-phosphate + D-Xylulose 5-phosphate (R01067, EC 2.2.1.1). Catalysed by transketolase: D1866_00990, D1866_00995.
2. D-Erythrose 4-phosphate + D-Fructose 6-phosphate <=> Sedoheptulose 7-phosphate + D-Glyceraldehyde 3-phosphate. Reaction R08575. No gene is listed for this step.
3. Sedoheptulose 7-phosphate + D-Glyceraldehyde 3-phosphate <=> D-Ribose 5-phosphate + D-Xylulose 5-phosphate (R01641, EC 2.2.1.1). Catalysed by transketolase: D1866_00990, D1866_00995.
4. D-Xylulose 5-phosphate <=> D-Ribulose 5-phosphate. Reaction R01529. No gene is listed for this step.
5. D-Ribulose 5-phosphate <=> D-Ribose 5-phosphate. Reaction R01056 (rpiA), as in step 3 of module M00580.

Isoleucine biosynthesis, pyruvate => 2-oxobutanoate (module M00535, partly present)
1. Pyruvate => (R)-2-Methylmalate. Reaction R07399. No gene is listed for this step.
2. (R)-2-Methylmalate => 2-Methylmaleate. (R)-2-Methylmalate <=> 2-Methylmaleate + H2O (R03896, EC 4.2.1.35). Catalysed by 3-isopropylmalate/(R)-2-methylmalate dehydratase large subunit: D1866_05395; 3-isopropylmalate/(R)-2-methylmalate dehydratase small subunit: D1866_05400.
3. 2-Methylmaleate => D-erythro-3-Methylmalate. 2-Methylmaleate + H2O <=> D-erythro-3-Methylmalate (R03898, EC 4.2.1.35). Catalysed by 3-isopropylmalate/(R)-2-methylmalate dehydratase large subunit: D1866_05395; 3-isopropylmalate/(R)-2-methylmalate dehydratase small subunit: D1866_05400.
4. D-erythro-3-Methylmalate => 2-Oxobutanoate. 2-Oxobutanoate + CO2 + NADH + H+ <=> D-erythro-3-Methylmalate + NAD+ (R00994, EC 1.1.1.85). Catalysed by 3-isopropylmalate dehydrogenase: D1866_12085.

Further reactions
- L-Aspartate 4-semialdehyde => (2S,4S)-4-Hydroxy-2,3,4,5-tetrahydrodipicolinate. L-Aspartate 4-semialdehyde + Pyruvate <=> (2S,4S)-4-Hydroxy-2,3,4,5-tetrahydrodipicolinate + H2O (R10147, EC 4.3.3.7). Catalysed by 4-hydroxy-tetrahydrodipicolinate synthase: D1866_10215.
- N-Succinyl-LL-2,6-diaminoheptanedioate => LL-2,6-Diaminoheptanedioate. N-Succinyl-LL-2,6-diaminoheptanedioate + H2O <=> Succinate + LL-2,6-Diaminoheptanedioate (R02734, EC 3.5.1.18). Catalysed by succinyl-diaminopimelate desuccinylase: D1866_08310, D1866_08475, D1866_09245.
- L-Glutamate => N-Acetyl-L-glutamate. Acetyl-CoA + L-Glutamate <=> CoA + N-Acetyl-L-glutamate (R00259, EC 2.3.1.1). Catalysed by N-acetylglutamate synthase: D1866_06310.
- L-Threonine => 2-Oxobutanoate. L-Threonine <=> 2-Oxobutanoate + Ammonia (R00996, EC 4.3.1.19). Catalysed by threonine dehydratase: D1866_11670.
- L-Methionine => S-Adenosyl-L-methionine. Orthophosphate + Diphosphate + S-Adenosyl-L-methionine <=> ATP + L-Methionine + H2O (R00177, EC 2.5.1.6). Catalysed by S-adenosylmethionine synthetase: D1866_10755.
- D-Fructose 1,6-bisphosphate <=> D-Glyceraldehyde 3-phosphate. D-Fructose 1,6-bisphosphate <=> Glycerone phosphate + D-Glyceraldehyde 3-phosphate (R01068, EC 4.1.2.13). Catalysed by fructose 1,6-bisphosphate aldolase/phosphatase: D1866_11800; fructose-bisphosphate aldolase, class I: D1866_00250.
- (S)-1-Pyrroline-5-carboxylate => L-Proline. L-Proline + NADP+ <=> (S)-1-Pyrroline-5-carboxylate + NADPH + H+ (R01251, EC 1.5.1.2). Catalysed by pyrroline-5-carboxylate reductase: D1866_09925.
- 3-Phospho-D-glycerate <=> 3-Phosphonooxypyruvate. 3-Phospho-D-glycerate + NAD+ <=> 3-Phosphonooxypyruvate + NADH + H+ (R01513, EC 1.1.1.95). Catalysed by D-3-phosphoglycerate dehydrogenase / 2-oxoglutarate reductase: D1866_01615.
- L-Arogenate => L-Phenylalanine. L-Arogenate <=> L-Phenylalanine + H2O + CO2 (R00691, EC 4.2.1.51). Catalysed by prephenate dehydratase: D1866_11665.
- D-Ribose 5-phosphate => 5-Phospho-alpha-D-ribose 1-diphosphate. ATP + D-Ribose 5-phosphate <=> AMP + 5-Phospho-alpha-D-ribose 1-diphosphate (R01049, EC 2.7.6.1). Catalysed by ribose-phosphate pyrophosphokinase: D1866_01125.
- 3-Methyl-2-oxobutanoic acid => alpha-Isopropylmalate. alpha-Isopropylmalate + CoA <=> Acetyl-CoA + 3-Methyl-2-oxobutanoic acid + H2O (R01213, EC 2.3.3.13). Catalysed by 2-isopropylmalate synthase: lysS (D1866_02085), D1866_05985, D1866_10075.
- alpha-Isopropylmalate => (2R,3S)-3-Isopropylmalate. (2R,3S)-3-Isopropylmalate <=> alpha-Isopropylmalate (R10170, EC 4.2.1.33). Catalysed by 3-isopropylmalate/(R)-2-methylmalate dehydratase large subunit: D1866_05395; 3-isopropylmalate/(R)-2-methylmalate dehydratase small subunit: D1866_05400.
- (2R,3S)-3-Isopropylmalate => 4-Methyl-2-oxopentanoate. (2R,3S)-3-Isopropylmalate + NAD+ <=> 4-Methyl-2-oxopentanoate + CO2 + NADH + H+ (R10052, EC 1.1.1.85). Catalysed by 3-isopropylmalate dehydrogenase: D1866_12085.
- L-Aspartate <=> Oxaloacetate. L-Aspartate + 2-Oxoglutarate <=> Oxaloacetate + L-Glutamate (R00355, EC 2.6.1.1). Catalysed by aspartate aminotransferase: D1866_01660.
- L-Glutamate => L-Glutamine. ATP + L-Glutamate + Ammonia <=> ADP + Orthophosphate + L-Glutamine (R00253, EC 6.3.1.2). Catalysed by glutamine synthetase: glnA (D1866_01270), D1866_06150, D1866_09705, D1866_09990.
- Glycine <=> L-Serine. 5,10-Methylenetetrahydrofolate + Glycine + H2O <=> Tetrahydrofolate + L-Serine (R00945, EC 2.1.2.1). Catalysed by glycine hydroxymethyltransferase: D1866_01445.
- L-Serine => Pyruvate. L-Serine <=> Pyruvate + Ammonia (R00220, EC 4.3.1.19). Catalysed by threonine dehydratase: D1866_11670.
- (S)-1-Pyrroline-5-carboxylate => L-Proline. L-Proline + NAD+ <=> (S)-1-Pyrroline-5-carboxylate + NADH + H+ (R01248, EC 1.5.1.2). Catalysed by pyrroline-5-carboxylate reductase: D1866_09925.
- L-Histidinol => L-Histidine. L-Histidinol + 2 NAD+ + H2O <=> L-Histidine + 2 NADH + 2 H+ (R01158, EC 1.1.1.23). Catalysed by histidinol dehydrogenase: hisD.

Modules complete in this genome
- Tryptophan biosynthesis, chorismate => tryptophan (M00023)
- Lysine biosynthesis, mediated by LysW, 2-aminoadipate => lysine (M00031)
- Citrate cycle, first carbon oxidation, oxaloacetate => 2-oxoglutarate (M00010)
- Glycolysis, core module involving three-carbon compounds (M00002)
- PRPP biosynthesis, ribose-5P => PRPP (M00005)
- Threonine biosynthesis, aspartate => homoserine => threonine (M00018)
- Ornithine biosynthesis, mediated by LysW, glutamate => ornithine (M00763)
- Pentose phosphate pathway, archaea, fructose-6P => ribose-5P (M00580)
- Leucine biosynthesis, 2-oxoisovalerate => 2-oxoisocaproate (M00432)
- Arginine biosynthesis, ornithine => arginine (M00844)
